JB_bin_3_pep (JianfengLiu1/Biohydrogen_GEMs_iMeta): Murein Recycling
Organism: an organism or community that the file does not name
5 reactions and 1 gene.
The model file names no subsystems; reactions are grouped by the subsystem or pathway that their identifiers have in BiGG, VMH, KEGG or MetaCyc, so a group may be only a fragment of its pathway.

1. D-alanine-D-alanine dipeptidase, EC 3.4.13.22
   D-Alanyl-D-alanine + H2O => 2 D-Alanine  (cytosol)
   Genes: JB_bin_3_GM001032
   Rhea 20661, 20662; KEGG R07651; MetaNetX MNXR95675

2. Murein D,D-endopeptidase (murein4px4p) (periplasm)
   H2O + Two disacharide linked murein units, tetrapeptide corsslinked tetrapeptide (A2pm->D-ala) (middle of chain) => Two linked disacharide tetrapeptide murein units (uncrosslinked, middle of chain)  (periplasm)
   MetaNetX MNXR143210

3. Murein lytic transglycosylase (murein4p3p) (periplasm)
   Two linked disacharide tetrapeptide and tripeptide murein units (uncrosslinked, middle of chain) => N-Acetyl-D-glucosamine(anhydrous)N-Acetylmuramyl-tripeptide + N-Acetyl-D-glucosamine(anhydrous)N-Acetylmuramyl-tetrapeptide  (periplasm)
   MetaNetX MNXR143246

4. N-Acetyl-D-glucosamine(anhydrous)N-Acetylmuramyl-tripeptide amidase (periplasm)
   N-Acetyl-D-glucosamine(anhydrous)N-Acetylmuramyl-tripeptide + H2O => L-alanine-D-glutamate-meso-2,6-diaminoheptanedioate + N-Acetyl-D-glucosamine(anhydrous)N-Acetylmuramic acid  (periplasm)
   MetaNetX MNXR95543

5. N-Acetyl-D-glucosamine(anhydrous)N-Acetylmuramyl-tetrapeptide amidase (periplasm)
   N-Acetyl-D-glucosamine(anhydrous)N-Acetylmuramyl-tetrapeptide + H2O => L-alanine-D-glutamate-meso-2,6-diaminoheptanedioate-D-alanine + N-Acetyl-D-glucosamine(anhydrous)N-Acetylmuramic acid  (periplasm)
   MetaNetX MNXR95546